# Cardiolipin Biosynthesis CL(15:0/16:0/16:1(9Z)/20:4(5Z,8Z,11Z,14Z)) (SMP0097790, PW098813)

Organism: Drosophila melanogaster
Category: Metabolite Pathway / Metabolic

## Summary
Cardiolipin (CL) is an important component of the inner mitochondrial membrane where it constitutes about 20% of the total lipid composition. It is essential for the optimal function of numerous enzymes that are involved in mitochondrial energy metabolism (Wikipedia). Cardiolipin biosynthesis occurs mainly in the mitochondria, but there also exists an alternative synthesis route for CDP-diacylglycerol that takes place in the endoplasmic reticulum. This second route may supplement this pathway. All membrane-localized enzymes are coloured dark green in the image. First, dihydroxyacetone phosphate (or glycerone phosphate) from glycolysis is used by the cytosolic enzyme glycerol-3-phosphate dehydrogenase [NAD(+)] to synthesize sn-glycerol 3-phosphate. Second, the mitochondrial outer membrane enzyme glycerol-3-phosphate acyltransferase esterifies an acyl-group to the sn-1 position of sn-glycerol 3-phosphate to form 1-acyl-sn-glycerol 3-phosphate (lysophosphatidic acid or LPA). Third, the enzyme 1-acyl-sn-glycerol-3-phosphate acyltransferase converts LPA into phosphatidic acid (PA or 1,2-diacyl-sn-glycerol 3-phosphate) by esterifying an acyl-group to the sn-2 position of the glycerol backbone. PA is then transferred to the inner mitochondrial membrane to continue cardiolipin synthesis. Fourth, magnesium-dependent phosphatidate cytidylyltransferase catalyzes the conversion of PA into CDP-diacylglycerol. Fifth, CDP-diacylglycerol--glycerol-3-phosphate 3-phosphatidyltransferase synthesizes phosphatidylglycerophosphate (PGP). Sixth, phosphatidylglycerophosphatase and protein-tyrosine phosphatase dephosphorylates PGP to form phosphatidylglycerol (PG). Last, cardiolipin synthase catalyzes the synthesis of cardiolipin by transferring a phosphatidyl group from a second CDP-diacylglycerol to PG. It requires a divalent metal cation cofactor.

## Reactions
1. NADH + Dihydroxyacetone phosphate + Hydrogen Ion => NAD + Glycerol 3-phosphate; enzyme: Glycerol-3-phosphate dehydrogenase [NAD(+)], cytoplasmic (Gpdh)
2. Pentadecanoyl-CoA + Glycerol 3-phosphate => Coenzyme A + LPA(15:0/0:0); enzyme: BcDNA.GH07066 (mino)
3. Palmityl-CoA + LPA(15:0/0:0) => Coenzyme A + PA(15:0/16:0); enzyme: 1-acyl-sn-glycerol-3-phosphate acyltransferase (Agpat1)
4. Transport: PA(15:0/16:0) [Mitochondrial Outer Membrane] => PA(15:0/16:0) [Mitochondrial Inner Membrane]
5. Cytidine triphosphate + PA(15:0/16:0) => CDP-DG(15:0/16:0) + Pyrophosphate; enzyme: Phosphatidate cytidylyltransferase (CdsA-RA); EC 2.7.7.41
6. CDP-DG(15:0/16:0) + Glycerol 3-phosphate => Cytidine monophosphate + PGP(15:0/16:0); enzyme: CDP-diacylglycerol--glycerol-3-phosphate 3-phosphatidyltransferase (PL D); EC 2.7.8.5
7. PGP(15:0/16:0) + Water => PG(15:0/16:0) + Phosphate; enzyme: Phosphatidylglycerophosphatase and protein-tyrosine phosphatase 1 (PTPMT1)
8. PG(15:0/16:0) + CDP-DG(16:1(9Z)/20:4(5Z,8Z,11Z,14Z)) => Cytidine monophosphate + CL(15:0/16:0/16:1(9Z)/20:4(5Z,8Z,11Z,14Z)); enzyme: Probable cardiolipin synthase (CMP-forming) (CLS)

## Linked pathways
Glycolysis via Dihydroxyacetone phosphate

## Proteins
Phosphatidate cytidylyltransferase (CdsA-RA, B6IDT4); BcDNA.GH07066 (mino, Q9Y137); 1-acyl-sn-glycerol-3-phosphate acyltransferase (Agpat1, Q9VYJ4); Glycerol-3-phosphate dehydrogenase [NAD(+)], cytoplasmic (Gpdh, Q9VML0); CDP-diacylglycerol--glycerol-3-phosphate 3-phosphatidyltransferase (PL D, Q9VE36); Phosphatidylglycerophosphatase and protein-tyrosine phosphatase 1 (PTPMT1, Q9VCI6); Probable cardiolipin synthase (CMP-forming) (CLS, Q9VBN4)

## Metabolites
CDP-DG(15:0/16:0); CDP-DG(16:1(9Z)/20:4(5Z,8Z,11Z,14Z)); CL(15:0/16:0/16:1(9Z)/20:4(5Z,8Z,11Z,14Z)); Coenzyme A; Cytidine monophosphate; Cytidine triphosphate; Dihydroxyacetone phosphate; Glycerol 3-phosphate; Hydrogen Ion; LPA(15:0/0:0); NAD; NADH; PA(15:0/16:0); PG(15:0/16:0); PGP(15:0/16:0); Palmityl-CoA; Pentadecanoyl-CoA; Phosphate; Pyrophosphate; Water

## References
PMID 21676256, PMID 22409430, PMID 21985965, PMID 10731132, PMID 12537568, PMID 12537572